Thiamine metabolism in Campylobacter jejuni subsp doylei 269 97
Subsystem of AGORA2 Campylobacter jejuni subsp doylei 269 97, a genome-scale metabolic model of Campylobacter jejuni subsp doylei 269 97, version 2.01. It holds 10 reactions and 13 genes.

reaction | equation | compartment | EC | gene rule | PMID
4-amino-5-hydroxymethyl-2-methylpyrimidine synthetase | 5-amino-1-(5-phospho-D-ribosyl)imidazole + Water -> 4-Amino-5-hydroxymethyl-2-methylpyrimidine + glycolaldehyde + 0.5 O2 + hydrogenphosphate | cytosol | - | JJD26997_RS06940 | -
hydroxymethylpyrimidine kinase (ATP) | 4-Amino-5-hydroxymethyl-2-methylpyrimidine + ATP -> 4-Amino-2-methyl-5-phosphomethylpyrimidine + ADP + proton | cytosol | 2.7.1.49 | JJD26997_RS02990 | -
phosphomethylpyrimidine kinase | 4-Amino-2-methyl-5-phosphomethylpyrimidine + ATP -> 2-Methyl-4-amino-5-hydroxymethylpyrimidine diphosphate + ADP | cytosol | 2.7.4.7 | 360109.1.639_18.peg | -
thiamine-phosphate diphosphorylase | 2-Methyl-4-amino-5-hydroxymethylpyrimidine diphosphate + 4-Methyl-5-(2-phosphoethyl)-thiazole + proton -> Diphosphate + Thiamin monophosphate | cytosol | 2.5.1.3 | JJD26997_RS02995 | -
thiamine-phosphate kinase | ATP + Thiamin monophosphate -> ADP + Thiamine diphosphate | cytosol | 2.7.4.16 | WP_011990773.1 or JJD26997_RS08305 | -
Thiamine-phosphate diphosphorylase | 2-Methyl-4-amino-5-hydroxymethylpyrimidine diphosphate + 4-Methyl-5-[2-(phosphonooxy)ethyl]-1,3-thiazole-2-carboxylate + 2 proton <-> Carbon dioxide + Diphosphate + Thiamin monophosphate | cytosol | - | 360109.1.640_5.peg | -
4-amino-2-methyl-5-phosphomethylpyrimidine synthetase | 5-amino-1-(5-phospho-D-ribosyl)imidazole + Water + Nicotinamide adenine dinucleotide -> 4-Amino-2-methyl-5-phosphomethylpyrimidine + 2 Formate + 3 proton + Nicotinamide adenine dinucleotide - reduced | cytosol | - | - | -
4-amino-2-methyl-5-phosphomethylpyrimidine synthetase | 5-amino-1-(5-phospho-D-ribosyl)imidazole + S-Adenosyl-L-methionine -> 4-Amino-2-methyl-5-phosphomethylpyrimidine + carbon monoxide + 5-Deoxyadenosine + Formate + 2 proton + L-methionine | cytosol | - | 360109.1.1472_16.peg | -
Thiazole synthase | 1-deoxy-D-xylulose 5-phosphate + Iminoglycine + Thiocarboxy-[ThiS protein] <-> 2-[(2R,5Z)-2-Carboxy-4-methylthiazol-5(2H)-ylidene]ethyl phosphate + 2 Water + proton + [ThiS protein] | cytosol | - | 360109.1.735.peg | -
thiazole phosphate synthesis | ATP + L-cysteine + 1-deoxy-D-xylulose 5-phosphate + L-tyrosine -> 4-Hydroxy-benzyl alcohol + 4-Methyl-5-(2-phosphoethyl)-thiazole + L-alanine + AMP + Carbon dioxide + Water + proton + Diphosphate | cytosol | - | unknown gene and JJD26997_RS03410 and JJD26997_RS03405 and JJD26997_RS03400 and JJD26997_RS01120 and unknown gene | -